AGORA2 Acinetobacter baumannii ATCC 17978: Unassigned
Organism: Acinetobacter baumannii ATCC 17978
5 reactions and 4 genes.

1. Propanoate:CoA ligase (AMP-forming) irreversible (r0318i)
   ATP + H+ + Propionate → Propinol adenylate + Diphosphate  (cytosol)
   Genes: Acinetobacter_baumannii_ATCC_17978__.RAST.CDS.1094

2. Propinol Adenylate:Coa Ligase (AMP-Forming) Ec:6.2.1.17 Ec:6.2.1.1 (r0220)
   Propinol adenylate + CoA ⇌ AMP + H+ + Propanoyl-CoA  (cytosol)
   Genes: Acinetobacter_baumannii_ATCC_17978__.RAST.CDS.1094

3. ATP:(R)-Glycerate 3-Phosphotransferase Ec:2.7.1.31 (r0339)
   ATP + D-glycerate → 3-Phospho-D-glycerate + ADP + H+  (cytosol)
   Genes: Acinetobacter_baumannii_ATCC_17978__.RAST.CDS.427

4. Isocitrate:NADP+ Oxidoreductase (Decarboxylating) Ec:1.1.1.42 (r0422)
   Isocitrate + NADP+ ⇌ oxalatosuccinate(3-) + H+ + NADPH  (cytosol)
   Genes: Acinetobacter_baumannii_ATCC_17978__.RAST.CDS.255 or Acinetobacter_baumannii_ATCC_17978__.RAST.CDS.257

5. Oxalosuccinate:NADP+ Oxidoreductase (Decarboxylating) Ec:1.1.1.42 (r0082)
   oxalatosuccinate(3-) + H+ → 2-Oxoglutarate + CO2  (cytosol)
   Genes: Acinetobacter_baumannii_ATCC_17978__.RAST.CDS.257 or Acinetobacter_baumannii_ATCC_17978__.RAST.CDS.255

Genes: Acinetobacter_baumannii_ATCC_17978__.RAST.CDS.257, Acinetobacter_baumannii_ATCC_17978__.RAST.CDS.255, Acinetobacter_baumannii_ATCC_17978__.RAST.CDS.1094, Acinetobacter_baumannii_ATCC_17978__.RAST.CDS.427